Degradation of aromatic compounds - Oligella urethralis
KEGG pathway our01220
Organism: Oligella urethralis (Prokaryotes > Bacteria > Betaproteobacteria > Oligella)
Derived from the reference map by orthology, which does not show that the pathway is active here.
Class: Pathway map

[Benzoate degradation, benzoate => catechol / methylbenzoate => methylcatechol (module M00551, complete in this genome)]
(1) Benzoate => (1R,6S)-1,6-Dihydroxycyclohexa-2,4-diene-1-carboxylate. Benzoate + NADH + H+ + Oxygen <=> (1R,6S)-1,6-Dihydroxycyclohexa-2,4-diene-1-carboxylate + NAD+ (R05621, EC 1.14.12.10). Catalysed by benzoate/toluate 1,2-dioxygenase subunit alpha: CEQ07_11080; benzoate/toluate 1,2-dioxygenase subunit beta: benB (CEQ07_11085); benzoate/toluate 1,2-dioxygenase reductase component: CEQ07_11090.
(2) (1R,6S)-1,6-Dihydroxycyclohexa-2,4-diene-1-carboxylate => Catechol. (1R,6S)-1,6-Dihydroxycyclohexa-2,4-diene-1-carboxylate + NAD+ <=> Catechol + NADH + CO2 + H+ (R00813, EC 1.3.1.25). Catalysed by dihydroxycyclohexadiene carboxylate dehydrogenase: CEQ07_11095.
(3) New starting compound: Toluate => cis-1,2-Dihydroxy-4-methylcyclohexa-3,5-diene-1-carboxylate. Toluate + Oxygen + NADH + H+ <=> cis-1,2-Dihydroxy-4-methylcyclohexa-3,5-diene-1-carboxylate + NAD+ (R05290, EC 1.14.12.-). Catalysed by benzoate/toluate 1,2-dioxygenase subunit alpha: CEQ07_11080; benzoate/toluate 1,2-dioxygenase subunit beta: benB; benzoate/toluate 1,2-dioxygenase reductase component: CEQ07_11090.
(4) cis-1,2-Dihydroxy-4-methylcyclohexa-3,5-diene-1-carboxylate => 4-Methylcatechol. cis-1,2-Dihydroxy-4-methylcyclohexa-3,5-diene-1-carboxylate + NAD+ <=> 4-Methylcatechol + CO2 + NADH + H+ (R05292, EC 1.3.1.67). Catalysed by dihydroxycyclohexadiene carboxylate dehydrogenase: CEQ07_11095.
(5) New starting compound: o-Toluate => 1,2-Dihydroxy-6-methylcyclohexa-3,5-dienecarboxylate. o-Toluate + Oxygen + NADH + H+ <=> 1,2-Dihydroxy-6-methylcyclohexa-3,5-dienecarboxylate + NAD+ (R05428, EC 1.14.12.-). Catalysed by benzoate/toluate 1,2-dioxygenase subunit alpha: CEQ07_11080; benzoate/toluate 1,2-dioxygenase subunit beta: benB; benzoate/toluate 1,2-dioxygenase reductase component: CEQ07_11090.
(6) 1,2-Dihydroxy-6-methylcyclohexa-3,5-dienecarboxylate => 2,3-Dihydroxytoluene. 1,2-Dihydroxy-6-methylcyclohexa-3,5-dienecarboxylate + NAD+ <=> 2,3-Dihydroxytoluene + NADH + CO2 + H+ (R05314, EC 1.3.1.68). Catalysed by dihydroxycyclohexadiene carboxylate dehydrogenase: CEQ07_11095.
(7) New starting compound: m-Methylbenzoate => 1,6-Dihydroxy-5-methylcyclohexa-2,4-dienecarboxylate. m-Methylbenzoate + NADH + Oxygen + H+ <=> 1,6-Dihydroxy-5-methylcyclohexa-2,4-dienecarboxylate + NAD+ (R05665, EC 1.14.12.-). Catalysed by benzoate/toluate 1,2-dioxygenase subunit alpha: CEQ07_11080; benzoate/toluate 1,2-dioxygenase subunit beta: benB; benzoate/toluate 1,2-dioxygenase reductase component: CEQ07_11090.
(8) 1,6-Dihydroxy-5-methylcyclohexa-2,4-dienecarboxylate => 2,3-Dihydroxytoluene. 1,6-Dihydroxy-5-methylcyclohexa-2,4-dienecarboxylate + NAD+ <=> 2,3-Dihydroxytoluene + CO2 + NADH + H+ (R05309, EC 1.3.1.-). Catalysed by dihydroxycyclohexadiene carboxylate dehydrogenase: CEQ07_11095.

[Catechol ortho-cleavage, catechol => 3-oxoadipate (module M00568, complete in this genome)]
(1) Catechol => cis,cis-Muconate. Catechol + Oxygen <=> cis,cis-Muconate (R00817, EC 1.13.11.1). Catalysed by catechol 1,2-dioxygenase: catA (CEQ07_11075).
(2) cis,cis-Muconate <=> (S)-5-Oxo-2,5-dihydrofuran-2-acetate (R06989, EC 5.5.1.1). Catalysed by muconate cycloisomerase: CEQ07_11070.
(3) (S)-5-Oxo-2,5-dihydrofuran-2-acetate <=> 2-Oxo-2,3-dihydrofuran-5-acetate (R06990, EC 5.3.3.4). Catalysed by muconolactone D-isomerase: catC (CEQ07_11125).
(4) 2-Oxo-2,3-dihydrofuran-5-acetate => 3-Oxoadipate. 2-Oxo-2,3-dihydrofuran-5-acetate + H2O <=> 3-Oxoadipate (R02991, EC 3.1.1.24). Catalysed by 3-oxoadipate enol-lactonase: pcaD (CEQ07_11120).

[Further reactions]
- 4-Methylcatechol => 3-Methyl-cis,cis-hexadienedioate. 4-Methylcatechol + Oxygen <=> 3-Methyl-cis,cis-hexadienedioate (R05299, EC 1.13.11.1). Catalysed by catechol 1,2-dioxygenase: catA.
- 3-Methyl-cis,cis-hexadienedioate <=> 3-Methylmuconolactone (R09229, EC 5.5.1.1). Catalysed by muconate cycloisomerase: CEQ07_11070.
- Toluate => cis-1,2-Dihydroxy-4-methylcyclohexa-3,5-diene-1-carboxylate. Toluate + Oxygen + NADPH + H+ <=> cis-1,2-Dihydroxy-4-methylcyclohexa-3,5-diene-1-carboxylate + NADP+ (R05291, EC 1.14.12.-). Catalysed by benzoate/toluate 1,2-dioxygenase subunit alpha: CEQ07_11080; benzoate/toluate 1,2-dioxygenase subunit beta: benB; benzoate/toluate 1,2-dioxygenase reductase component: CEQ07_11090.
- cis-1,2-Dihydroxy-4-methylcyclohexa-3,5-diene-1-carboxylate => 4-Methylcatechol. cis-1,2-Dihydroxy-4-methylcyclohexa-3,5-diene-1-carboxylate + NADP+ <=> 4-Methylcatechol + CO2 + NADPH + H+ (R05293, EC 1.3.1.67). Catalysed by dihydroxycyclohexadiene carboxylate dehydrogenase: CEQ07_11095.
- Benzoate => (1R,6S)-1,6-Dihydroxycyclohexa-2,4-diene-1-carboxylate. Benzoate + NADPH + H+ + Oxygen <=> (1R,6S)-1,6-Dihydroxycyclohexa-2,4-diene-1-carboxylate + NADP+ (R05622, EC 1.14.12.10). Catalysed by benzoate/toluate 1,2-dioxygenase subunit alpha: CEQ07_11080; benzoate/toluate 1,2-dioxygenase subunit beta: benB; benzoate/toluate 1,2-dioxygenase reductase component: CEQ07_11090.
- Phenol => 4-Hydroxybenzoate. 4-Hydroxybenzoate <=> Phenol + CO2 (R01238, EC 4.1.1.61). Catalysed by flavin prenyltransferase: CEQ07_09880.
- 1-Hydroxymethylnaphthalene => 1-Naphthaldehyde. 1-Hydroxymethylnaphthalene + NAD+ <=> 1-Naphthaldehyde + NADH + H+ (R06917, EC 1.1.1.1). Catalysed by S-(hydroxymethyl)glutathione dehydrogenase / alcohol dehydrogenase: CEQ07_08630; alcohol dehydrogenase: CEQ07_11495.
- (2-Naphthyl)methanol => 2-Naphthaldehyde. (2-Naphthyl)methanol + NAD+ <=> 2-Naphthaldehyde + NADH + H+ (R06927, EC 1.1.1.1). Catalysed by S-(hydroxymethyl)glutathione dehydrogenase / alcohol dehydrogenase: CEQ07_08630; alcohol dehydrogenase: CEQ07_11495.
- 2-Fluorobenzoate => 6-Fluorocyclohexadiene-cis,cis-1,2-diol-1-carboxylate. 2-Fluorobenzoate + NADH + H+ + Oxygen <=> 6-Fluorocyclohexadiene-cis,cis-1,2-diol-1-carboxylate + NAD+ (R08101, EC 1.14.12.10). Catalysed by benzoate/toluate 1,2-dioxygenase subunit alpha: CEQ07_11080; benzoate/toluate 1,2-dioxygenase subunit beta: benB; benzoate/toluate 1,2-dioxygenase reductase component: CEQ07_11090.
- 3-Fluorobenzoate => 5-Fluorocyclohexadiene-cis,cis-1,2-diol-1-carboxylate. 3-Fluorobenzoate + NADH + H+ + Oxygen <=> 5-Fluorocyclohexadiene-cis,cis-1,2-diol-1-carboxylate + NAD+ (R08109, EC 1.14.12.10). Catalysed by benzoate/toluate 1,2-dioxygenase subunit alpha: CEQ07_11080; benzoate/toluate 1,2-dioxygenase subunit beta: benB; benzoate/toluate 1,2-dioxygenase reductase component: CEQ07_11090.
- 5-Fluorocyclohexadiene-cis,cis-1,2-diol-1-carboxylate => 4-Fluorocatechol. 5-Fluorocyclohexadiene-cis,cis-1,2-diol-1-carboxylate + NAD+ <=> 4-Fluorocatechol + NADH + CO2 + H+ (R08112, EC 1.3.1.25). Catalysed by dihydroxycyclohexadiene carboxylate dehydrogenase: CEQ07_11095.
- 4-Fluorobenzoate => 4-Fluorocyclohexadiene-cis,cis-1,2-diol-1-carboxylate. 4-Fluorobenzoate + NADH + H+ + Oxygen <=> 4-Fluorocyclohexadiene-cis,cis-1,2-diol-1-carboxylate + NAD+ (R08110, EC 1.14.12.10). Catalysed by benzoate/toluate 1,2-dioxygenase subunit alpha: CEQ07_11080; benzoate/toluate 1,2-dioxygenase subunit beta: benB; benzoate/toluate 1,2-dioxygenase reductase component: CEQ07_11090.
- 4-Fluorocyclohexadiene-cis,cis-1,2-diol-1-carboxylate => 4-Fluorocatechol. 4-Fluorocyclohexadiene-cis,cis-1,2-diol-1-carboxylate + NAD+ <=> 4-Fluorocatechol + NADH + CO2 + H+ (R08113, EC 1.3.1.25). Catalysed by dihydroxycyclohexadiene carboxylate dehydrogenase: CEQ07_11095.

[Modules complete in this genome]
- Benzoate degradation, benzoate => catechol / methylbenzoate => methylcatechol (M00551)
- Catechol ortho-cleavage, catechol => 3-oxoadipate (M00568)
